Exchange and demand reactions in an organism or community that the file does not name
Subsystem of Ps_carveme (anteakorade/fuso), a genome-scale metabolic model of an organism or community that the file does not name. It holds 131 reactions.

Boundary reactions, cytosol, leaves the system: Molybdate; Siroheme.

Boundary reactions, extracellular space, both ways: 2 methyl butanoic acid; 2 methylpropanoic acid; 2-Oxobutanoate; 4-Amino-5-hydroxymethyl-2-methylpyrimidine; 4-Hydroxy-benzyl alcohol; 5-Methylcytosine; L-alanine-D-glutamate-meso-2,6-diaminoheptanedioate; Acetaldehyde; N-Acetyl-D-glucosamine; N-Acetyl-D-mannosamine; N-Acetylneuraminate; R Acetoin; Adenine; D-Alanine; L-Alanine; D-Alanyl-D-alanine; N-Acetyl-D-glucosamine(anhydrous)N-Acetylmuramic acid; Arbutin 6-phosphate; Arbutin; L-Arginine; L-Asparagine; D-Aspartate; L-Aspartate; Biotin; Benzoate; Calcium; Cellobiose; Cys Gly; Methanethiol; Choline; Chorismate; Chloride; CMP; CO2; Co2+; Copper; Hydrogen cyanide; L-Cysteine; Dextrin; Deoxyribose; Flavin adenine dinucleotide oxidized; Fe2+; Iron (Fe3+); Ferrypyoverdine P putida KT2440 specific; FMN C17H19N4O9P; Folate; N-Formimidoyl-L-glutamate; D-Fructose; Fumarate; Sn-Glycero-3-phosphocholine; Glycerophosphoglycerol; Glycerophosphoserine; Beta D-Galactose; D-Galactose; D-Glucosamine; Glycolaldehyde; D-Glucose; L-Glutamine; L-Glutamate; Glycine; Glycerol 3-phosphate; Glycerol; Reduced glutathione; Guanine; H2O; Hydrogen sulfide; H+; Hydroxylamine; L-Histidine; L-Isoleucine; Isocaproate; Iron bound extracellular staphyloferrin A; Iron bound extracellular staphyloferrin B; Potassium; L-Leucine; D-Lysine; L-Lysine; L-Malate; Maltose; Maltohexaose; Maltotriose; D-Mannose 1-phosphate; D-Mannose; D-Methionine; L-Methionine; L Methionine S oxide; Magnesium; Manganese; D-Mannitol; Molybdate; Nitrous oxide; Nicotinate; Ammonium; Nitrite; Nitrate; Nitric oxide; O2; Ornithine; Phenylacetaldehyde; Phenethylamine; L-Phenylalanine; Phosphate; Propanoyl phosphate; L-Proline; Putrescine; Pyoverdine P putida specific; D-Ribose; Riboflavin C17H20N4O6; D-Serine; L-Serine; Sulfate; Spermidine; Staphyloferrin A; Staphyloferrin B; Succinate; Sucrose; Taurine; Thiocyanate; Thiamin; L-Threonine; Thymine; Trehalose; L-Tryptophan; Thiosulfate; L-Tyrosine; Uracil; L-Valine; Xanthine; Zinc.